One carbon pool by folate in an organism or community that the file does not name
Subsystem of EcuniculiEC2 (maureencarey/paradigm), a genome-scale metabolic model of an organism or community that the file does not name. It holds 3 reactions and 1 gene.
The model file names no subsystems; reactions are grouped by the subsystem or pathway that their identifiers have in BiGG, VMH, KEGG or MetaCyc, so a group may be only a fragment of its pathway.

1. Folate reductase (FOLR2_1), EC 1.5.1.3
   Folate + H+ + NADPH => 7,8-Dihydrofolate + NADP+  (cytoplasm)
   Genes: AEWQ_080040-t26_1-p1

2. Dihydrofolate reductase (NAD+) (DHFR2i), EC 1.5.1.3
   7,8-Dihydrofolate + H+ + NADH => NAD+ + 5,6,7,8-Tetrahydrofolate  (cytoplasm)
   Genes: AEWQ_080040-t26_1-p1

3. N2-Formyl-N1-(5-phospho-D-ribosyl)glycinamide formyltransferase, chloroplast (FGFThc), EC 2.1.2.2
   N2-Formyl-N1-(5-phospho-D-ribosyl)glycinamide + 3 H+ + 5,6,7,8-Tetrahydrofolate => N1-(5-Phospho-D-ribosyl)glycinamide + H2O + 5,10-Methenyltetrahydrofolate  (cytoplasm)